Model Exported from COBRA Toolbox (arendma/COMMIT): Glycerolipid metabolism (part 1 of 4)
Organism: Chlamydomonas reinhardtii
348 reactions and 65 genes.

1. glyceraldehyde oxidoreductase (NAD) (GLYALDOR)
   (R)-Glycerate + 2 H+ + NADH <=> D-Glyceraldehyde + H2O + NAD+  (cytosol)
   Genes: Cre12.g500150.t1.1

2. alcohol dehydrogenase (glycerol, NAD) (ALCD19), EC 1.1.1.21, 1.1.1.72
   D-Glyceraldehyde + H+ + NADH <=> Glycerol + NAD+  (cytosol)
   Genes: Cre09.g394658.t1.1

3. alcohol dehydrogenase (glycerol, NADP) (ALCD19y), EC 1.1.1.2, 1.1.1.21, 1.1.1.372
   D-Glyceraldehyde + H+ + NADPH <=> Glycerol + NADP+  (cytosol)
   Genes: Cre09.g394658.t1.1

4. glycerol kinase (GLYK), EC 2.7.1.30
   ATP + Glycerol => ADP + Glycerol 3-phosphate + H+  (cytosol)
   Genes: Cre04.g224150.t1.2

5. glycerol-3-phosphate: acyl-coa acyltransferase (16:0) (G3PAT160), EC 2.3.1.15
   Glycerol 3-phosphate + Palmitoyl-CoA (n-C16:0CoA) => 1-hexadecanoyl-sn-glycerol 3-phosphate + CoA  (cytosol)
   Genes: Cre06.g273250.t1.2

6. 1-hexadecanoyl-sn-glycerol 3-phosphate O-acyltransferase ((11Z)-C18:1) (CoA substrate) (AGPATCOA16018111Z)
   1-hexadecanoyl-sn-glycerol 3-phosphate + (11Z)-octadecenoyl-coa => CoA + 1-hexadecanoyl,2-(11Z)-octadecenoyl-sn-glycerol 3-phosphate  (cytosol)
   Genes: Cre09.g398289.t1.1

7. phosphatidate phosphatase (16:0/18:1(11Z)) (PAPA16018111Z)
   H2O + 1-hexadecanoyl,2-(11Z)-octadecenoyl-sn-glycerol 3-phosphate => 1,2-Diacyl-sn-glycerol (1-hexadecanoyl,2-(11Z)-octadecenoyl, 16:0/18:1(11Z)) + Phosphate  (cytosol)

8. acyl-CoA: diacylglycerol acyltransferase (16:0) (ACOADAGAT16018111Z160)
   1,2-Diacyl-sn-glycerol (1-hexadecanoyl,2-(11Z)-octadecenoyl, 16:0/18:1(11Z)) + Palmitoyl-CoA (n-C16:0CoA) => CoA + Triacylglycerol (16:0/18:1(11Z)/16:0)  (cytosol)
   Genes: Cre01.g045903.t1.1 or Cre12.g557750.t1.1 or Cre03.g205050.t1.2 or Cre09.g386912.t1.1 or Cre06.g299050.t1.2 or Cre02.g079050.t1.1

9. triacylglycerol acylhydrolase (16:0/18:1(11Z)/16:0) (TAGAH16018111Z160)
   H2O + Triacylglycerol (16:0/18:1(11Z)/16:0) => 1,2-Diacyl-sn-glycerol (1-hexadecanoyl,2-(11Z)-octadecenoyl, 16:0/18:1(11Z)) + H+ + Hexadecanoate (n-C16:0)  (cytosol)
   Genes: Cre01.g002400.t1.1 or Cre03.g144524.t1.1 or Cre14.g611552.t1.1 or Cre14.g615550.t1.1 or Cre09.g391986.t1.1 or Cre03.g193500.t1.2 or Cre05.g234801.t1.1 or Cre06.g275150.t1.2 or Cre07.g325150.t1.1 or Cre12.g541352.t1.1 or Cre12.g541352.t2.1 or Cre12.g498750.t1.1 or Cre17.g698600.t1.1 or Cre17.g699100.t1.1 or Cre07.g322900.t1.1

10. acyl-CoA: diacylglycerol acyltransferase (18:0) (ACOADAGAT16018111Z180)
   1,2-Diacyl-sn-glycerol (1-hexadecanoyl,2-(11Z)-octadecenoyl, 16:0/18:1(11Z)) + octadecanoyl-coa => CoA + Triacylglycerol (16:0/18:1(11Z)/18:0)  (cytosol)
   Genes: Cre01.g045903.t1.1 or Cre12.g557750.t1.1 or Cre03.g205050.t1.2 or Cre09.g386912.t1.1 or Cre06.g299050.t1.2 or Cre02.g079050.t1.1

11. triacylglycerol acylhydrolase (16:0/18:1(11Z)/18:0) (TAGAH16018111Z180)
   H2O + Triacylglycerol (16:0/18:1(11Z)/18:0) => 1,2-Diacyl-sn-glycerol (1-hexadecanoyl,2-(11Z)-octadecenoyl, 16:0/18:1(11Z)) + H+ + octadecanoate (n-C18:0)  (cytosol)
   Genes: Cre01.g002400.t1.1 or Cre03.g144524.t1.1 or Cre14.g611552.t1.1 or Cre14.g615550.t1.1 or Cre09.g391986.t1.1 or Cre03.g193500.t1.2 or Cre05.g234801.t1.1 or Cre06.g275150.t1.2 or Cre07.g325150.t1.1 or Cre12.g541352.t1.1 or Cre12.g541352.t2.1 or Cre12.g498750.t1.1 or Cre17.g698600.t1.1 or Cre17.g699100.t1.1 or Cre07.g322900.t1.1

12. acyl-CoA: diacylglycerol acyltransferase (18:1(11Z)) (ACOADAGAT16018111Z18111Z)
   1,2-Diacyl-sn-glycerol (1-hexadecanoyl,2-(11Z)-octadecenoyl, 16:0/18:1(11Z)) + (11Z)-octadecenoyl-coa => CoA + Triacylglycerol (16:0/18:1(11Z)/18:1(11Z))  (cytosol)
   Genes: Cre01.g045903.t1.1 or Cre12.g557750.t1.1 or Cre03.g205050.t1.2 or Cre09.g386912.t1.1 or Cre06.g299050.t1.2 or Cre02.g079050.t1.1

13. triacylglycerol acylhydrolase (16:0/18:1(11Z)/18:1(11Z)) (TAGAH16018111Z18111Z)
   H2O + Triacylglycerol (16:0/18:1(11Z)/18:1(11Z)) => 1,2-Diacyl-sn-glycerol (1-hexadecanoyl,2-(11Z)-octadecenoyl, 16:0/18:1(11Z)) + H+ + octadecenoate (18:1(11Z))  (cytosol)
   Genes: Cre01.g002400.t1.1 or Cre03.g144524.t1.1 or Cre14.g611552.t1.1 or Cre14.g615550.t1.1 or Cre09.g391986.t1.1 or Cre03.g193500.t1.2 or Cre05.g234801.t1.1 or Cre06.g275150.t1.2 or Cre07.g325150.t1.1 or Cre12.g541352.t1.1 or Cre12.g541352.t2.1 or Cre12.g498750.t1.1 or Cre17.g698600.t1.1 or Cre17.g699100.t1.1 or Cre07.g322900.t1.1

14. acyl-CoA: diacylglycerol acyltransferase (18:1(9Z)) (ACOADAGAT16018111Z1819Z)
   1,2-Diacyl-sn-glycerol (1-hexadecanoyl,2-(11Z)-octadecenoyl, 16:0/18:1(11Z)) + (9Z)-octadecenoyl-coa => CoA + Triacylglycerol (16:0/18:1(11Z)/18:1(9Z))  (cytosol)
   Genes: Cre01.g045903.t1.1 or Cre12.g557750.t1.1 or Cre03.g205050.t1.2 or Cre09.g386912.t1.1 or Cre06.g299050.t1.2 or Cre02.g079050.t1.1

15. triacylglycerol acylhydrolase (16:0/18:1(11Z)/18:1(9Z)) (TAGAH16018111Z1819Z)
   H2O + Triacylglycerol (16:0/18:1(11Z)/18:1(9Z)) => 1,2-Diacyl-sn-glycerol (1-hexadecanoyl,2-(11Z)-octadecenoyl, 16:0/18:1(11Z)) + H+ + octadecenoate (18:1(9Z))  (cytosol)
   Genes: Cre01.g002400.t1.1 or Cre03.g144524.t1.1 or Cre14.g611552.t1.1 or Cre14.g615550.t1.1 or Cre09.g391986.t1.1 or Cre03.g193500.t1.2 or Cre05.g234801.t1.1 or Cre06.g275150.t1.2 or Cre07.g325150.t1.1 or Cre12.g541352.t1.1 or Cre12.g541352.t2.1 or Cre12.g498750.t1.1 or Cre17.g698600.t1.1 or Cre17.g699100.t1.1 or Cre07.g322900.t1.1

16. acyl-CoA: diacylglycerol acyltransferase (18:3(5Z,9Z,12Z)) (ACOADAGAT16018111Z1835Z9Z12Z)
   1,2-Diacyl-sn-glycerol (1-hexadecanoyl,2-(11Z)-octadecenoyl, 16:0/18:1(11Z)) + pinolenyl-coa => CoA + Triacylglycerol (16:0/18:1(11Z)/18:3(5Z,9Z,12Z))  (cytosol)
   Genes: Cre01.g045903.t1.1 or Cre12.g557750.t1.1 or Cre03.g205050.t1.2 or Cre09.g386912.t1.1 or Cre06.g299050.t1.2 or Cre02.g079050.t1.1

17. triacylglycerol acylhydrolase (16:0/18:1(11Z)/18:3(5Z,9Z,12Z)) (TAGAH16018111Z1835Z9Z12Z)
   H2O + Triacylglycerol (16:0/18:1(11Z)/18:3(5Z,9Z,12Z)) => 1,2-Diacyl-sn-glycerol (1-hexadecanoyl,2-(11Z)-octadecenoyl, 16:0/18:1(11Z)) + H+ + pinolenic acid (18:3(5Z,9Z,12Z))  (cytosol)
   Genes: Cre01.g002400.t1.1 or Cre03.g144524.t1.1 or Cre14.g611552.t1.1 or Cre14.g615550.t1.1 or Cre09.g391986.t1.1 or Cre03.g193500.t1.2 or Cre05.g234801.t1.1 or Cre06.g275150.t1.2 or Cre07.g325150.t1.1 or Cre12.g541352.t1.1 or Cre12.g541352.t2.1 or Cre12.g498750.t1.1 or Cre17.g698600.t1.1 or Cre17.g699100.t1.1 or Cre07.g322900.t1.1

18. acyl-CoA: diacylglycerol acyltransferase (18:4(5Z,9Z,12Z,15Z)) (ACOADAGAT16018111Z1845Z9Z12Z15Z)
   1,2-Diacyl-sn-glycerol (1-hexadecanoyl,2-(11Z)-octadecenoyl, 16:0/18:1(11Z)) + coniferonyl-coa => CoA + Triacylglycerol (16:0/18:1(11Z)/18:4(5Z,9Z,12Z,15Z))  (cytosol)
   Genes: Cre01.g045903.t1.1 or Cre12.g557750.t1.1 or Cre03.g205050.t1.2 or Cre09.g386912.t1.1 or Cre06.g299050.t1.2 or Cre02.g079050.t1.1

19. triacylglycerol acylhydrolase (16:0/18:1(11Z)/18:4(5Z,9Z,12Z,15Z)) (TAGAH16018111Z1845Z9Z12Z15Z)
   H2O + Triacylglycerol (16:0/18:1(11Z)/18:4(5Z,9Z,12Z,15Z)) => 1,2-Diacyl-sn-glycerol (1-hexadecanoyl,2-(11Z)-octadecenoyl, 16:0/18:1(11Z)) + coniferonic acid (18:4(5Z,9Z,12Z,15Z))  (cytosol)
   Genes: Cre01.g002400.t1.1 or Cre03.g144524.t1.1 or Cre14.g611552.t1.1 or Cre14.g615550.t1.1 or Cre09.g391986.t1.1 or Cre03.g193500.t1.2 or Cre05.g234801.t1.1 or Cre06.g275150.t1.2 or Cre07.g325150.t1.1 or Cre12.g541352.t1.1 or Cre12.g541352.t2.1 or Cre12.g498750.t1.1 or Cre17.g698600.t1.1 or Cre17.g699100.t1.1 or Cre07.g322900.t1.1

20. betaine lipid synthase (3-amino-3-carboxypropyltransferase) (16:0/18:1(11Z)) (ACPT16018111Z)
   1,2-Diacyl-sn-glycerol (1-hexadecanoyl,2-(11Z)-octadecenoyl, 16:0/18:1(11Z)) + S-Adenosyl-L-methionine => 5-Methylthioadenosine + diacylglycerolhomoserine (16:0/18:1(11Z)) + H+  (cytosol)
   Genes: Cre07.g324200.t1.2

21. betaine lipid synthase (trimethylase) (16:0/18:1(11Z)) (TM16018111Z)
   3 S-Adenosyl-L-methionine + diacylglycerolhomoserine (16:0/18:1(11Z)) => 3 S-Adenosyl-L-homocysteine + diacylglyceryl-N,N,N-trimethylhomoserine (16:0/18:1(11Z)) + 3 H+  (cytosol)
   Genes: Cre07.g324200.t1.2

22. 1,2-diacyl-sn-glycerol acylhydrolase (16:0/18:1(11Z)) (DAGAH16018111Z)
   1,2-Diacyl-sn-glycerol (1-hexadecanoyl,2-(11Z)-octadecenoyl, 16:0/18:1(11Z)) + H2O => H+ + 1-monoacylglycerol (16:0) + octadecenoate (18:1(11Z))  (cytosol)
   Genes: Cre01.g002400.t1.1 or Cre03.g144524.t1.1 or Cre14.g611552.t1.1 or Cre14.g615550.t1.1 or Cre09.g391986.t1.1 or Cre03.g193500.t1.2 or Cre05.g234801.t1.1 or Cre06.g275150.t1.2 or Cre07.g325150.t1.1 or Cre12.g541352.t1.1 or Cre12.g541352.t2.1 or Cre12.g498750.t1.1 or Cre17.g698600.t1.1 or Cre17.g699100.t1.1 or Cre07.g322900.t1.1

23. 1-acylglycerol acylhydrolase (16:0) (MAGAH160)
   H2O + 1-monoacylglycerol (16:0) => Glycerol + H+ + Hexadecanoate (n-C16:0)  (cytosol)
   Genes: Cre01.g028250.t1.2 or Cre01.g038900.t1.1

24. long-chain acyl-CoA synthetase (18:1(11Z)) (FACOAL18111Z)
   ATP + CoA + octadecenoate (18:1(11Z)) => AMP + (11Z)-octadecenoyl-coa + Diphosphate  (cytosol)
   Genes: Cre12.g507400.t1.2 or Cre13.g566650.t1.2 or Cre13.g566650.t2.1 or Cre03.g182050.t1.2 or Cre03.g211745.t1.1 or Cre13.g586000.t1.2 or Cre12.g500715.t1.2

25. acyl-CoA: diacylglycerol acyltransferase (18:1(11Z)) (ACOADAGAT1601819Z18111Z)
   1,2-Diacyl-sn-glycerol (1-hexadecanoyl,2-(9Z)-octadecenoyl, 16:0/18:1(9Z)) + (11Z)-octadecenoyl-coa => CoA + Triacylglycerol (16:0/18:1(9Z)/18:1(11Z))  (cytosol)
   Genes: Cre01.g045903.t1.1 or Cre12.g557750.t1.1 or Cre03.g205050.t1.2 or Cre09.g386912.t1.1 or Cre06.g299050.t1.2 or Cre02.g079050.t1.1

26. triacylglycerol acylhydrolase (16:0/18:1(9Z)/18:1(11Z)) (TAGAH1601819Z18111Z)
   H2O + Triacylglycerol (16:0/18:1(9Z)/18:1(11Z)) => 1,2-Diacyl-sn-glycerol (1-hexadecanoyl,2-(9Z)-octadecenoyl, 16:0/18:1(9Z)) + H+ + octadecenoate (18:1(11Z))  (cytosol)
   Genes: Cre01.g002400.t1.1 or Cre03.g144524.t1.1 or Cre14.g611552.t1.1 or Cre14.g615550.t1.1 or Cre09.g391986.t1.1 or Cre03.g193500.t1.2 or Cre05.g234801.t1.1 or Cre06.g275150.t1.2 or Cre07.g325150.t1.1 or Cre12.g541352.t1.1 or Cre12.g541352.t2.1 or Cre12.g498750.t1.1 or Cre17.g698600.t1.1 or Cre17.g699100.t1.1 or Cre07.g322900.t1.1

27. acyl-CoA: diacylglycerol acyltransferase (16:0) (ACOADAGAT1601819Z160)
   1,2-Diacyl-sn-glycerol (1-hexadecanoyl,2-(9Z)-octadecenoyl, 16:0/18:1(9Z)) + Palmitoyl-CoA (n-C16:0CoA) => CoA + Triacylglycerol (16:0/18:1(9Z)/16:0)  (cytosol)
   Genes: Cre01.g045903.t1.1 or Cre12.g557750.t1.1 or Cre03.g205050.t1.2 or Cre09.g386912.t1.1 or Cre06.g299050.t1.2 or Cre02.g079050.t1.1

28. triacylglycerol acylhydrolase (16:0/18:1(9Z)/16:0) (TAGAH1601819Z160)
   H2O + Triacylglycerol (16:0/18:1(9Z)/16:0) => 1,2-Diacyl-sn-glycerol (1-hexadecanoyl,2-(9Z)-octadecenoyl, 16:0/18:1(9Z)) + H+ + Hexadecanoate (n-C16:0)  (cytosol)
   Genes: Cre01.g002400.t1.1 or Cre03.g144524.t1.1 or Cre14.g611552.t1.1 or Cre14.g615550.t1.1 or Cre09.g391986.t1.1 or Cre03.g193500.t1.2 or Cre05.g234801.t1.1 or Cre06.g275150.t1.2 or Cre07.g325150.t1.1 or Cre12.g541352.t1.1 or Cre12.g541352.t2.1 or Cre12.g498750.t1.1 or Cre17.g698600.t1.1 or Cre17.g699100.t1.1 or Cre07.g322900.t1.1

29. acyl-CoA: diacylglycerol acyltransferase (18:0) (ACOADAGAT1601819Z180)
   1,2-Diacyl-sn-glycerol (1-hexadecanoyl,2-(9Z)-octadecenoyl, 16:0/18:1(9Z)) + octadecanoyl-coa => CoA + Triacylglycerol (16:0/18:1(9Z)/18:0)  (cytosol)
   Genes: Cre01.g045903.t1.1 or Cre12.g557750.t1.1 or Cre03.g205050.t1.2 or Cre09.g386912.t1.1 or Cre06.g299050.t1.2 or Cre02.g079050.t1.1

30. triacylglycerol acylhydrolase (16:0/18:1(9Z)/18:0) (TAGAH1601819Z180)
   H2O + Triacylglycerol (16:0/18:1(9Z)/18:0) => 1,2-Diacyl-sn-glycerol (1-hexadecanoyl,2-(9Z)-octadecenoyl, 16:0/18:1(9Z)) + H+ + octadecanoate (n-C18:0)  (cytosol)
   Genes: Cre01.g002400.t1.1 or Cre03.g144524.t1.1 or Cre14.g611552.t1.1 or Cre14.g615550.t1.1 or Cre09.g391986.t1.1 or Cre03.g193500.t1.2 or Cre05.g234801.t1.1 or Cre06.g275150.t1.2 or Cre07.g325150.t1.1 or Cre12.g541352.t1.1 or Cre12.g541352.t2.1 or Cre12.g498750.t1.1 or Cre17.g698600.t1.1 or Cre17.g699100.t1.1 or Cre07.g322900.t1.1

31. acyl-CoA: diacylglycerol acyltransferase (18:1(9Z)) (ACOADAGAT1601819Z1819Z)
   1,2-Diacyl-sn-glycerol (1-hexadecanoyl,2-(9Z)-octadecenoyl, 16:0/18:1(9Z)) + (9Z)-octadecenoyl-coa => CoA + Triacylglycerol (16:0/18:1(9Z)/18:1(9Z))  (cytosol)
   Genes: Cre01.g045903.t1.1 or Cre12.g557750.t1.1 or Cre03.g205050.t1.2 or Cre09.g386912.t1.1 or Cre06.g299050.t1.2 or Cre02.g079050.t1.1

32. triacylglycerol acylhydrolase (16:0/18:1(9Z)/18:1(9Z)) (TAGAH1601819Z1819Z)
   H2O + Triacylglycerol (16:0/18:1(9Z)/18:1(9Z)) => 1,2-Diacyl-sn-glycerol (1-hexadecanoyl,2-(9Z)-octadecenoyl, 16:0/18:1(9Z)) + H+ + octadecenoate (18:1(9Z))  (cytosol)
   Genes: Cre01.g002400.t1.1 or Cre03.g144524.t1.1 or Cre14.g611552.t1.1 or Cre14.g615550.t1.1 or Cre09.g391986.t1.1 or Cre03.g193500.t1.2 or Cre05.g234801.t1.1 or Cre06.g275150.t1.2 or Cre07.g325150.t1.1 or Cre12.g541352.t1.1 or Cre12.g541352.t2.1 or Cre12.g498750.t1.1 or Cre17.g698600.t1.1 or Cre17.g699100.t1.1 or Cre07.g322900.t1.1

33. acyl-CoA: diacylglycerol acyltransferase (18:3(5Z,9Z,12Z)) (ACOADAGAT1601819Z1835Z9Z12Z)
   1,2-Diacyl-sn-glycerol (1-hexadecanoyl,2-(9Z)-octadecenoyl, 16:0/18:1(9Z)) + pinolenyl-coa => CoA + Triacylglycerol (16:0/18:1(9Z)/18:3(5Z,9Z,12Z))  (cytosol)
   Genes: Cre01.g045903.t1.1 or Cre12.g557750.t1.1 or Cre03.g205050.t1.2 or Cre09.g386912.t1.1 or Cre06.g299050.t1.2 or Cre02.g079050.t1.1

34. triacylglycerol acylhydrolase (16:0/18:1(9Z)/18:3(5Z,9Z,12Z)) (TAGAH1601819Z1835Z9Z12Z)
   H2O + Triacylglycerol (16:0/18:1(9Z)/18:3(5Z,9Z,12Z)) => 1,2-Diacyl-sn-glycerol (1-hexadecanoyl,2-(9Z)-octadecenoyl, 16:0/18:1(9Z)) + H+ + pinolenic acid (18:3(5Z,9Z,12Z))  (cytosol)
   Genes: Cre01.g002400.t1.1 or Cre03.g144524.t1.1 or Cre14.g611552.t1.1 or Cre14.g615550.t1.1 or Cre09.g391986.t1.1 or Cre03.g193500.t1.2 or Cre05.g234801.t1.1 or Cre06.g275150.t1.2 or Cre07.g325150.t1.1 or Cre12.g541352.t1.1 or Cre12.g541352.t2.1 or Cre12.g498750.t1.1 or Cre17.g698600.t1.1 or Cre17.g699100.t1.1 or Cre07.g322900.t1.1

35. acyl-CoA: diacylglycerol acyltransferase (18:4(5Z,9Z,12Z,15Z)) (ACOADAGAT1601819Z1845Z9Z12Z15Z)
   1,2-Diacyl-sn-glycerol (1-hexadecanoyl,2-(9Z)-octadecenoyl, 16:0/18:1(9Z)) + coniferonyl-coa => CoA + Triacylglycerol (16:0/18:1(9Z)/18:4(5Z,9Z,12Z,15Z))  (cytosol)
   Genes: Cre01.g045903.t1.1 or Cre12.g557750.t1.1 or Cre03.g205050.t1.2 or Cre09.g386912.t1.1 or Cre06.g299050.t1.2 or Cre02.g079050.t1.1

36. triacylglycerol acylhydrolase (16:0/18:1(9Z)/18:4(5Z,9Z,12Z,15Z)) (TAGAH1601819Z1845Z9Z12Z15Z)
   H2O + Triacylglycerol (16:0/18:1(9Z)/18:4(5Z,9Z,12Z,15Z)) => 1,2-Diacyl-sn-glycerol (1-hexadecanoyl,2-(9Z)-octadecenoyl, 16:0/18:1(9Z)) + coniferonic acid (18:4(5Z,9Z,12Z,15Z))  (cytosol)
   Genes: Cre01.g002400.t1.1 or Cre03.g144524.t1.1 or Cre14.g611552.t1.1 or Cre14.g615550.t1.1 or Cre09.g391986.t1.1 or Cre03.g193500.t1.2 or Cre05.g234801.t1.1 or Cre06.g275150.t1.2 or Cre07.g325150.t1.1 or Cre12.g541352.t1.1 or Cre12.g541352.t2.1 or Cre12.g498750.t1.1 or Cre17.g698600.t1.1 or Cre17.g699100.t1.1 or Cre07.g322900.t1.1

37. betaine lipid synthase (3-amino-3-carboxypropyltransferase) (16:0/18:1(9Z)) (ACPT1601819Z)
   1,2-Diacyl-sn-glycerol (1-hexadecanoyl,2-(9Z)-octadecenoyl, 16:0/18:1(9Z)) + S-Adenosyl-L-methionine => 5-Methylthioadenosine + diacylglycerolhomoserine (16:0/18:1(9Z)) + H+  (cytosol)
   Genes: Cre07.g324200.t1.2

38. betaine lipid synthase (trimethylase) (16:0/18:1(9Z)) (TM1601819Z)
   3 S-Adenosyl-L-methionine + diacylglycerolhomoserine (16:0/18:1(9Z)) => 3 S-Adenosyl-L-homocysteine + diacylglyceryl-N,N,N-trimethylhomoserine (16:0/18:1(9Z)) + 3 H+  (cytosol)
   Genes: Cre07.g324200.t1.2

39. oleate desaturase (16:0/18:2(9Z,12Z)) (DGTSDS1601829Z12Z)
   diacylglyceryl-N,N,N-trimethylhomoserine (16:0/18:1(9Z)) + 2 NADH + O2 => diacylglyceryl-N,N,N-trimethylhomoserine (16:0/18:2(9Z,12Z)) + 2 H2O + 2 NAD+  (cytosol)
   Genes: Cre13.g590500.t1.1 or Cre17.g711150.t1.2 or Cre06.g288650.t1.2

40. delta5 desaturase (16:0/18:3(5Z,9Z,12Z)) (DGTSD5DS1601835Z9Z12Z)
   diacylglyceryl-N,N,N-trimethylhomoserine (16:0/18:2(9Z,12Z)) + 2 NADH + O2 => diacylglyceryl-N,N,N-trimethylhomoserine (16:0/18:3(5Z,9Z,12Z)) + 2 H2O + 2 NAD+  (cytosol)
   Genes: Cre10.g453600.t1.2 or Cre10.g453600.t2.1 or Cre13.g590500.t1.1 or Cre17.g711150.t1.2 or Cre06.g288650.t1.2

41. linoleate desaturase (16:0/18:4(5Z,9Z,12Z,15Z)) (DGTSDS1601845Z9Z12Z15Z)
   diacylglyceryl-N,N,N-trimethylhomoserine (16:0/18:3(5Z,9Z,12Z)) + 2 NADH + O2 => diacylglyceryl-N,N,N-trimethylhomoserine (16:0/18:4(5Z,9Z,12Z,15Z)) + 2 H2O + 2 NAD+  (cytosol)
   Genes: Cre01.g037600.t1.1 or Cre01.g037650.t1.2 or Cre01.g037700.t1.2 or Cre13.g590500.t1.1 or Cre17.g711150.t1.2 or Cre06.g288650.t1.2

42. 1,2-diacyl-sn-glycerol acylhydrolase (16:0/18:1(9Z)) (DAGAH1601819Z)
   1,2-Diacyl-sn-glycerol (1-hexadecanoyl,2-(9Z)-octadecenoyl, 16:0/18:1(9Z)) + H2O => H+ + 1-monoacylglycerol (16:0) + octadecenoate (18:1(9Z))  (cytosol)
   Genes: Cre01.g002400.t1.1 or Cre03.g144524.t1.1 or Cre14.g611552.t1.1 or Cre14.g615550.t1.1 or Cre09.g391986.t1.1 or Cre03.g193500.t1.2 or Cre05.g234801.t1.1 or Cre06.g275150.t1.2 or Cre07.g325150.t1.1 or Cre12.g541352.t1.1 or Cre12.g541352.t2.1 or Cre12.g498750.t1.1 or Cre17.g698600.t1.1 or Cre17.g699100.t1.1 or Cre07.g322900.t1.1

43. long-chain acyl-CoA synthetase (18:1(9Z)) (FACOAL181)
   ATP + CoA + octadecenoate (18:1(9Z)) => AMP + (9Z)-octadecenoyl-coa + Diphosphate  (cytosol)
   Genes: Cre12.g507400.t1.2 or Cre13.g566650.t1.2 or Cre13.g566650.t2.1 or Cre03.g182050.t1.2 or Cre03.g211745.t1.1 or Cre13.g586000.t1.2 or Cre12.g500715.t1.2

44. acyl-CoA: diacylglycerol acyltransferase (18:1(9Z)) (ACOADAGAT1801819Z1819Z)
   1,2-Diacyl-sn-glycerol (1-octadecanoyl,2-(9Z)-octadecenoyl, 18:0/18:1(9Z)) + (9Z)-octadecenoyl-coa => CoA + Triacylglycerol (18:0/18:1(9Z)/18:1(9Z))  (cytosol)
   Genes: Cre01.g045903.t1.1 or Cre12.g557750.t1.1 or Cre03.g205050.t1.2 or Cre09.g386912.t1.1 or Cre06.g299050.t1.2 or Cre02.g079050.t1.1

45. triacylglycerol acylhydrolase (18:0/18:1(9Z)/18:1(9Z)) (TAGAH1801819Z1819Z)
   H2O + Triacylglycerol (18:0/18:1(9Z)/18:1(9Z)) => 1,2-Diacyl-sn-glycerol (1-octadecanoyl,2-(9Z)-octadecenoyl, 18:0/18:1(9Z)) + H+ + octadecenoate (18:1(9Z))  (cytosol)
   Genes: Cre01.g002400.t1.1 or Cre03.g144524.t1.1 or Cre14.g611552.t1.1 or Cre14.g615550.t1.1 or Cre09.g391986.t1.1 or Cre03.g193500.t1.2 or Cre05.g234801.t1.1 or Cre06.g275150.t1.2 or Cre07.g325150.t1.1 or Cre12.g541352.t1.1 or Cre12.g541352.t2.1 or Cre12.g498750.t1.1 or Cre17.g698600.t1.1 or Cre17.g699100.t1.1 or Cre07.g322900.t1.1

46. acyl-CoA: diacylglycerol acyltransferase (16:0) (ACOADAGAT1801819Z160)
   1,2-Diacyl-sn-glycerol (1-octadecanoyl,2-(9Z)-octadecenoyl, 18:0/18:1(9Z)) + Palmitoyl-CoA (n-C16:0CoA) => CoA + Triacylglycerol (18:0/18:1(9Z)/16:0)  (cytosol)
   Genes: Cre01.g045903.t1.1 or Cre12.g557750.t1.1 or Cre03.g205050.t1.2 or Cre09.g386912.t1.1 or Cre06.g299050.t1.2 or Cre02.g079050.t1.1

47. triacylglycerol acylhydrolase (18:0/18:1(9Z)/16:0) (TAGAH1801819Z160)
   H2O + Triacylglycerol (18:0/18:1(9Z)/16:0) => 1,2-Diacyl-sn-glycerol (1-octadecanoyl,2-(9Z)-octadecenoyl, 18:0/18:1(9Z)) + H+ + Hexadecanoate (n-C16:0)  (cytosol)
   Genes: Cre01.g002400.t1.1 or Cre03.g144524.t1.1 or Cre14.g611552.t1.1 or Cre14.g615550.t1.1 or Cre09.g391986.t1.1 or Cre03.g193500.t1.2 or Cre05.g234801.t1.1 or Cre06.g275150.t1.2 or Cre07.g325150.t1.1 or Cre12.g541352.t1.1 or Cre12.g541352.t2.1 or Cre12.g498750.t1.1 or Cre17.g698600.t1.1 or Cre17.g699100.t1.1 or Cre07.g322900.t1.1

48. acyl-CoA: diacylglycerol acyltransferase (18:0) (ACOADAGAT1801819Z180)
   1,2-Diacyl-sn-glycerol (1-octadecanoyl,2-(9Z)-octadecenoyl, 18:0/18:1(9Z)) + octadecanoyl-coa => CoA + Triacylglycerol (18:0/18:1(9Z)/18:0)  (cytosol)
   Genes: Cre01.g045903.t1.1 or Cre12.g557750.t1.1 or Cre03.g205050.t1.2 or Cre09.g386912.t1.1 or Cre06.g299050.t1.2 or Cre02.g079050.t1.1

49. triacylglycerol acylhydrolase (18:0/18:1(9Z)/18:0) (TAGAH1801819Z180)
   H2O + Triacylglycerol (18:0/18:1(9Z)/18:0) => 1,2-Diacyl-sn-glycerol (1-octadecanoyl,2-(9Z)-octadecenoyl, 18:0/18:1(9Z)) + H+ + octadecanoate (n-C18:0)  (cytosol)
   Genes: Cre01.g002400.t1.1 or Cre03.g144524.t1.1 or Cre14.g611552.t1.1 or Cre14.g615550.t1.1 or Cre09.g391986.t1.1 or Cre03.g193500.t1.2 or Cre05.g234801.t1.1 or Cre06.g275150.t1.2 or Cre07.g325150.t1.1 or Cre12.g541352.t1.1 or Cre12.g541352.t2.1 or Cre12.g498750.t1.1 or Cre17.g698600.t1.1 or Cre17.g699100.t1.1 or Cre07.g322900.t1.1

50. acyl-CoA: diacylglycerol acyltransferase (18:1(11Z)) (ACOADAGAT1801819Z18111Z)
   1,2-Diacyl-sn-glycerol (1-octadecanoyl,2-(9Z)-octadecenoyl, 18:0/18:1(9Z)) + (11Z)-octadecenoyl-coa => CoA + Triacylglycerol (18:0/18:1(9Z)/18:1(11Z))  (cytosol)
   Genes: Cre01.g045903.t1.1 or Cre12.g557750.t1.1 or Cre03.g205050.t1.2 or Cre09.g386912.t1.1 or Cre06.g299050.t1.2 or Cre02.g079050.t1.1

51. triacylglycerol acylhydrolase (18:0/18:1(9Z)/18:1(11Z)) (TAGAH1801819Z18111Z)
   H2O + Triacylglycerol (18:0/18:1(9Z)/18:1(11Z)) => 1,2-Diacyl-sn-glycerol (1-octadecanoyl,2-(9Z)-octadecenoyl, 18:0/18:1(9Z)) + H+ + octadecenoate (18:1(11Z))  (cytosol)
   Genes: Cre01.g002400.t1.1 or Cre03.g144524.t1.1 or Cre14.g611552.t1.1 or Cre14.g615550.t1.1 or Cre09.g391986.t1.1 or Cre03.g193500.t1.2 or Cre05.g234801.t1.1 or Cre06.g275150.t1.2 or Cre07.g325150.t1.1 or Cre12.g541352.t1.1 or Cre12.g541352.t2.1 or Cre12.g498750.t1.1 or Cre17.g698600.t1.1 or Cre17.g699100.t1.1 or Cre07.g322900.t1.1

52. acyl-CoA: diacylglycerol acyltransferase (18:3(5Z,9Z,12Z)) (ACOADAGAT1801819Z1835Z9Z12Z)
   1,2-Diacyl-sn-glycerol (1-octadecanoyl,2-(9Z)-octadecenoyl, 18:0/18:1(9Z)) + pinolenyl-coa => CoA + Triacylglycerol (18:0/18:1(9Z)/18:3(5Z,9Z,12Z))  (cytosol)
   Genes: Cre01.g045903.t1.1 or Cre12.g557750.t1.1 or Cre03.g205050.t1.2 or Cre09.g386912.t1.1 or Cre06.g299050.t1.2 or Cre02.g079050.t1.1

53. triacylglycerol acylhydrolase (18:0/18:1(9Z)/18:3(5Z,9Z,12Z)) (TAGAH1801819Z1835Z9Z12Z)
   H2O + Triacylglycerol (18:0/18:1(9Z)/18:3(5Z,9Z,12Z)) => 1,2-Diacyl-sn-glycerol (1-octadecanoyl,2-(9Z)-octadecenoyl, 18:0/18:1(9Z)) + H+ + pinolenic acid (18:3(5Z,9Z,12Z))  (cytosol)
   Genes: Cre01.g002400.t1.1 or Cre03.g144524.t1.1 or Cre14.g611552.t1.1 or Cre14.g615550.t1.1 or Cre09.g391986.t1.1 or Cre03.g193500.t1.2 or Cre05.g234801.t1.1 or Cre06.g275150.t1.2 or Cre07.g325150.t1.1 or Cre12.g541352.t1.1 or Cre12.g541352.t2.1 or Cre12.g498750.t1.1 or Cre17.g698600.t1.1 or Cre17.g699100.t1.1 or Cre07.g322900.t1.1

54. acyl-CoA: diacylglycerol acyltransferase (18:4(5Z,9Z,12Z,15Z)) (ACOADAGAT1801819Z1845Z9Z12Z15Z)
   1,2-Diacyl-sn-glycerol (1-octadecanoyl,2-(9Z)-octadecenoyl, 18:0/18:1(9Z)) + coniferonyl-coa => CoA + Triacylglycerol (18:0/18:1(9Z)/18:4(5Z,9Z,12Z,15Z))  (cytosol)
   Genes: Cre01.g045903.t1.1 or Cre12.g557750.t1.1 or Cre03.g205050.t1.2 or Cre09.g386912.t1.1 or Cre06.g299050.t1.2 or Cre02.g079050.t1.1

55. triacylglycerol acylhydrolase (18:0/18:1(9Z)/18:4(5Z,9Z,12Z,15Z)) (TAGAH1801819Z1845Z9Z12Z15Z)
   H2O + Triacylglycerol (18:0/18:1(9Z)/18:4(5Z,9Z,12Z,15Z)) => 1,2-Diacyl-sn-glycerol (1-octadecanoyl,2-(9Z)-octadecenoyl, 18:0/18:1(9Z)) + coniferonic acid (18:4(5Z,9Z,12Z,15Z))  (cytosol)
   Genes: Cre01.g002400.t1.1 or Cre03.g144524.t1.1 or Cre14.g611552.t1.1 or Cre14.g615550.t1.1 or Cre09.g391986.t1.1 or Cre03.g193500.t1.2 or Cre05.g234801.t1.1 or Cre06.g275150.t1.2 or Cre07.g325150.t1.1 or Cre12.g541352.t1.1 or Cre12.g541352.t2.1 or Cre12.g498750.t1.1 or Cre17.g698600.t1.1 or Cre17.g699100.t1.1 or Cre07.g322900.t1.1

56. 1,2-diacyl-sn-glycerol acylhydrolase (18:0/18:1(9Z)) (DAGAH1801819Z)
   1,2-Diacyl-sn-glycerol (1-octadecanoyl,2-(9Z)-octadecenoyl, 18:0/18:1(9Z)) + H2O => H+ + 1-monoacylglycerol (18:0) + octadecenoate (18:1(9Z))  (cytosol)
   Genes: Cre01.g002400.t1.1 or Cre03.g144524.t1.1 or Cre14.g611552.t1.1 or Cre14.g615550.t1.1 or Cre09.g391986.t1.1 or Cre03.g193500.t1.2 or Cre05.g234801.t1.1 or Cre06.g275150.t1.2 or Cre07.g325150.t1.1 or Cre12.g541352.t1.1 or Cre12.g541352.t2.1 or Cre12.g498750.t1.1 or Cre17.g698600.t1.1 or Cre17.g699100.t1.1 or Cre07.g322900.t1.1

57. 1-acylglycerol acylhydrolase (18:0) (MAGAH180)
   H2O + 1-monoacylglycerol (18:0) => Glycerol + H+ + octadecanoate (n-C18:0)  (cytosol)
   Genes: Cre01.g028250.t1.2 or Cre01.g038900.t1.1

58. long-chain acyl-CoA synthetase (18:0) (FACOAL180), EC 6.2.1.3
   ATP + CoA + octadecanoate (n-C18:0) => AMP + octadecanoyl-coa + Diphosphate  (cytosol)
   Genes: Cre12.g507400.t1.2 or Cre13.g566650.t1.2 or Cre13.g566650.t2.1 or Cre03.g182050.t1.2 or Cre03.g211745.t1.1 or Cre13.g586000.t1.2 or Cre12.g500715.t1.2

59. acyl-CoA: diacylglycerol acyltransferase (18:0) (ACOADAGAT18111Z18111Z180)
   1,2-Diacyl-sn-glycerol (1,2-di-(11Z)-octadecenoyl, 18:1(11Z)/18:1(11Z)) + octadecanoyl-coa => CoA + Triacylglycerol (18:1(11Z)/18:1(11Z)/18:0)  (cytosol)
   Genes: Cre01.g045903.t1.1 or Cre12.g557750.t1.1 or Cre03.g205050.t1.2 or Cre09.g386912.t1.1 or Cre06.g299050.t1.2 or Cre02.g079050.t1.1

60. triacylglycerol acylhydrolase (18:1(11Z)/18:1(11Z)/18:0) (TAGAH18111Z18111Z180)
   H2O + Triacylglycerol (18:1(11Z)/18:1(11Z)/18:0) => 1,2-Diacyl-sn-glycerol (1,2-di-(11Z)-octadecenoyl, 18:1(11Z)/18:1(11Z)) + H+ + octadecanoate (n-C18:0)  (cytosol)
   Genes: Cre01.g002400.t1.1 or Cre03.g144524.t1.1 or Cre14.g611552.t1.1 or Cre14.g615550.t1.1 or Cre09.g391986.t1.1 or Cre03.g193500.t1.2 or Cre05.g234801.t1.1 or Cre06.g275150.t1.2 or Cre07.g325150.t1.1 or Cre12.g541352.t1.1 or Cre12.g541352.t2.1 or Cre12.g498750.t1.1 or Cre17.g698600.t1.1 or Cre17.g699100.t1.1 or Cre07.g322900.t1.1

61. acyl-CoA: diacylglycerol acyltransferase (16:0) (ACOADAGAT18111Z18111Z160)
   1,2-Diacyl-sn-glycerol (1,2-di-(11Z)-octadecenoyl, 18:1(11Z)/18:1(11Z)) + Palmitoyl-CoA (n-C16:0CoA) => CoA + Triacylglycerol (18:1(11Z)/18:1(11Z)/16:0)  (cytosol)
   Genes: Cre01.g045903.t1.1 or Cre12.g557750.t1.1 or Cre03.g205050.t1.2 or Cre09.g386912.t1.1 or Cre06.g299050.t1.2 or Cre02.g079050.t1.1

62. triacylglycerol acylhydrolase (18:1(11Z)/18:1(11Z)/16:0) (TAGAH18111Z18111Z160)
   H2O + Triacylglycerol (18:1(11Z)/18:1(11Z)/16:0) => 1,2-Diacyl-sn-glycerol (1,2-di-(11Z)-octadecenoyl, 18:1(11Z)/18:1(11Z)) + H+ + Hexadecanoate (n-C16:0)  (cytosol)
   Genes: Cre01.g002400.t1.1 or Cre03.g144524.t1.1 or Cre14.g611552.t1.1 or Cre14.g615550.t1.1 or Cre09.g391986.t1.1 or Cre03.g193500.t1.2 or Cre05.g234801.t1.1 or Cre06.g275150.t1.2 or Cre07.g325150.t1.1 or Cre12.g541352.t1.1 or Cre12.g541352.t2.1 or Cre12.g498750.t1.1 or Cre17.g698600.t1.1 or Cre17.g699100.t1.1 or Cre07.g322900.t1.1

63. acyl-CoA: diacylglycerol acyltransferase (18:1(11Z)) (ACOADAGAT18111Z18111Z18111Z)
   1,2-Diacyl-sn-glycerol (1,2-di-(11Z)-octadecenoyl, 18:1(11Z)/18:1(11Z)) + (11Z)-octadecenoyl-coa => CoA + Triacylglycerol (18:1(11Z)/18:1(11Z)/18:1(11Z))  (cytosol)
   Genes: Cre01.g045903.t1.1 or Cre12.g557750.t1.1 or Cre03.g205050.t1.2 or Cre09.g386912.t1.1 or Cre06.g299050.t1.2 or Cre02.g079050.t1.1

64. triacylglycerol acylhydrolase (18:1(11Z)/18:1(11Z)/18:1(11Z)) (TAGAH18111Z18111Z18111Z)
   H2O + Triacylglycerol (18:1(11Z)/18:1(11Z)/18:1(11Z)) => 1,2-Diacyl-sn-glycerol (1,2-di-(11Z)-octadecenoyl, 18:1(11Z)/18:1(11Z)) + H+ + octadecenoate (18:1(11Z))  (cytosol)
   Genes: Cre01.g002400.t1.1 or Cre03.g144524.t1.1 or Cre14.g611552.t1.1 or Cre14.g615550.t1.1 or Cre09.g391986.t1.1 or Cre03.g193500.t1.2 or Cre05.g234801.t1.1 or Cre06.g275150.t1.2 or Cre07.g325150.t1.1 or Cre12.g541352.t1.1 or Cre12.g541352.t2.1 or Cre12.g498750.t1.1 or Cre17.g698600.t1.1 or Cre17.g699100.t1.1 or Cre07.g322900.t1.1

65. acyl-CoA: diacylglycerol acyltransferase (18:1(9Z)) (ACOADAGAT18111Z18111Z1819Z)
   1,2-Diacyl-sn-glycerol (1,2-di-(11Z)-octadecenoyl, 18:1(11Z)/18:1(11Z)) + (9Z)-octadecenoyl-coa => CoA + Triacylglycerol (18:1(11Z)/18:1(11Z)/18:1(9Z))  (cytosol)
   Genes: Cre01.g045903.t1.1 or Cre12.g557750.t1.1 or Cre03.g205050.t1.2 or Cre09.g386912.t1.1 or Cre06.g299050.t1.2 or Cre02.g079050.t1.1

66. triacylglycerol acylhydrolase (18:1(11Z)/18:1(11Z)/18:1(9Z)) (TAGAH18111Z18111Z1819Z)
   H2O + Triacylglycerol (18:1(11Z)/18:1(11Z)/18:1(9Z)) => 1,2-Diacyl-sn-glycerol (1,2-di-(11Z)-octadecenoyl, 18:1(11Z)/18:1(11Z)) + H+ + octadecenoate (18:1(9Z))  (cytosol)
   Genes: Cre01.g002400.t1.1 or Cre03.g144524.t1.1 or Cre14.g611552.t1.1 or Cre14.g615550.t1.1 or Cre09.g391986.t1.1 or Cre03.g193500.t1.2 or Cre05.g234801.t1.1 or Cre06.g275150.t1.2 or Cre07.g325150.t1.1 or Cre12.g541352.t1.1 or Cre12.g541352.t2.1 or Cre12.g498750.t1.1 or Cre17.g698600.t1.1 or Cre17.g699100.t1.1 or Cre07.g322900.t1.1

67. acyl-CoA: diacylglycerol acyltransferase (18:3(5Z,9Z,12Z)) (ACOADAGAT18111Z18111Z1835Z9Z12Z)
   1,2-Diacyl-sn-glycerol (1,2-di-(11Z)-octadecenoyl, 18:1(11Z)/18:1(11Z)) + pinolenyl-coa => CoA + Triacylglycerol (18:1(11Z)/18:1(11Z)/18:3(5Z,9Z,12Z))  (cytosol)
   Genes: Cre01.g045903.t1.1 or Cre12.g557750.t1.1 or Cre03.g205050.t1.2 or Cre09.g386912.t1.1 or Cre06.g299050.t1.2 or Cre02.g079050.t1.1

68. triacylglycerol acylhydrolase (18:1(11Z)/18:1(11Z)/18:3(5Z,9Z,12Z)) (TAGAH18111Z18111Z1835Z9Z12Z)
   H2O + Triacylglycerol (18:1(11Z)/18:1(11Z)/18:3(5Z,9Z,12Z)) => 1,2-Diacyl-sn-glycerol (1,2-di-(11Z)-octadecenoyl, 18:1(11Z)/18:1(11Z)) + H+ + pinolenic acid (18:3(5Z,9Z,12Z))  (cytosol)
   Genes: Cre01.g002400.t1.1 or Cre03.g144524.t1.1 or Cre14.g611552.t1.1 or Cre14.g615550.t1.1 or Cre09.g391986.t1.1 or Cre03.g193500.t1.2 or Cre05.g234801.t1.1 or Cre06.g275150.t1.2 or Cre07.g325150.t1.1 or Cre12.g541352.t1.1 or Cre12.g541352.t2.1 or Cre12.g498750.t1.1 or Cre17.g698600.t1.1 or Cre17.g699100.t1.1 or Cre07.g322900.t1.1

69. acyl-CoA: diacylglycerol acyltransferase (18:4(5Z,9Z,12Z,15Z)) (ACOADAGAT18111Z18111Z1845Z9Z12Z15Z)
   1,2-Diacyl-sn-glycerol (1,2-di-(11Z)-octadecenoyl, 18:1(11Z)/18:1(11Z)) + coniferonyl-coa => CoA + Triacylglycerol (18:1(11Z)/18:1(11Z)/18:4(5Z,9Z,12Z,15Z))  (cytosol)
   Genes: Cre01.g045903.t1.1 or Cre12.g557750.t1.1 or Cre03.g205050.t1.2 or Cre09.g386912.t1.1 or Cre06.g299050.t1.2 or Cre02.g079050.t1.1

70. triacylglycerol acylhydrolase (18:1(11Z)/18:1(11Z)/18:4(5Z,9Z,12Z,15Z)) (TAGAH18111Z18111Z1845Z9Z12Z15Z)
   H2O + Triacylglycerol (18:1(11Z)/18:1(11Z)/18:4(5Z,9Z,12Z,15Z)) => 1,2-Diacyl-sn-glycerol (1,2-di-(11Z)-octadecenoyl, 18:1(11Z)/18:1(11Z)) + coniferonic acid (18:4(5Z,9Z,12Z,15Z))  (cytosol)
   Genes: Cre01.g002400.t1.1 or Cre03.g144524.t1.1 or Cre14.g611552.t1.1 or Cre14.g615550.t1.1 or Cre09.g391986.t1.1 or Cre03.g193500.t1.2 or Cre05.g234801.t1.1 or Cre06.g275150.t1.2 or Cre07.g325150.t1.1 or Cre12.g541352.t1.1 or Cre12.g541352.t2.1 or Cre12.g498750.t1.1 or Cre17.g698600.t1.1 or Cre17.g699100.t1.1 or Cre07.g322900.t1.1

71. betaine lipid synthase (3-amino-3-carboxypropyltransferase) (18:1(11Z)/18:1(11Z)) (ACPT18111Z18111Z)
   1,2-Diacyl-sn-glycerol (1,2-di-(11Z)-octadecenoyl, 18:1(11Z)/18:1(11Z)) + S-Adenosyl-L-methionine => 5-Methylthioadenosine + diacylglycerolhomoserine (18:1(11Z)/18:1(11Z)) + H+  (cytosol)
   Genes: Cre07.g324200.t1.2

72. betaine lipid synthase (trimethylase) (18:1(11Z)/18:1(11Z)) (TM18111Z18111Z)
   3 S-Adenosyl-L-methionine + diacylglycerolhomoserine (18:1(11Z)/18:1(11Z)) => 3 S-Adenosyl-L-homocysteine + diacylglyceryl-N,N,N-trimethylhomoserine (18:1(11Z)/18:1(11Z)) + 3 H+  (cytosol)
   Genes: Cre07.g324200.t1.2

73. 1,2-diacyl-sn-glycerol acylhydrolase (18:1(11Z)/18:1(11Z)) (DAGAH18111Z18111Z)
   1,2-Diacyl-sn-glycerol (1,2-di-(11Z)-octadecenoyl, 18:1(11Z)/18:1(11Z)) + H2O => H+ + 1-monoacylglycerol (18:1(11Z)) + octadecenoate (18:1(11Z))  (cytosol)
   Genes: Cre01.g002400.t1.1 or Cre03.g144524.t1.1 or Cre14.g611552.t1.1 or Cre14.g615550.t1.1 or Cre09.g391986.t1.1 or Cre03.g193500.t1.2 or Cre05.g234801.t1.1 or Cre06.g275150.t1.2 or Cre07.g325150.t1.1 or Cre12.g541352.t1.1 or Cre12.g541352.t2.1 or Cre12.g498750.t1.1 or Cre17.g698600.t1.1 or Cre17.g699100.t1.1 or Cre07.g322900.t1.1

74. 1-acylglycerol acylhydrolase (18:1(11Z)) (MAGAH18111Z)
   H2O + 1-monoacylglycerol (18:1(11Z)) => Glycerol + H+ + octadecenoate (18:1(11Z))  (cytosol)
   Genes: Cre01.g028250.t1.2 or Cre01.g038900.t1.1

75. diacylglycerol kinase (18:1(11Z)/18:1(11Z)) (DAGK181)
   1,2-Diacyl-sn-glycerol (1,2-di-(11Z)-octadecenoyl, 18:1(11Z)/18:1(11Z)) + ATP => ADP + H+ + 1-(11Z)-octadecenoyl,2-(11Z)-octadecenoyl-sn-glycerol 3-phosphate  (cytosol)
   Genes: Cre07.g312400.t1.1 or Cre07.g325550.t1.1

76. phosphatidate phosphatase (18:1(11Z)/18:1(11Z)) (PAPA181)
   H2O + 1-(11Z)-octadecenoyl,2-(11Z)-octadecenoyl-sn-glycerol 3-phosphate => 1,2-Diacyl-sn-glycerol (1,2-di-(11Z)-octadecenoyl, 18:1(11Z)/18:1(11Z)) + Phosphate  (cytosol)

77. phospholipid: diacylglycerol acyltransferase (16:0) (PLDAGAT18111Z18111Z1601)
   1,2-Diacyl-sn-glycerol (1,2-di-(11Z)-octadecenoyl, 18:1(11Z)/18:1(11Z)) + 1-(11Z)-octadecenoyl,2-hexadecanoyl-sn-glycerol 3-phosphate => 1-octadec-11-enoyl-sn-glycerol 3-phosphate + Triacylglycerol (18:1(11Z)/18:1(11Z)/16:0)  (cytosol)
   Genes: Cre02.g106400.t1.1

78. 1-octadec-11-enoyl-sn-glycerol 3-phosphate O-acyltransferase (n-C16:0) (CoA substrate) (AGPATCOA18111Z160)
   1-octadec-11-enoyl-sn-glycerol 3-phosphate + Palmitoyl-CoA (n-C16:0CoA) => CoA + 1-(11Z)-octadecenoyl,2-hexadecanoyl-sn-glycerol 3-phosphate  (cytosol)
   Genes: Cre09.g398289.t1.1

79. phospholipid: diacylglycerol acyltransferase (16:0) (PLDAGAT16018111Z1601)
   1,2-Diacyl-sn-glycerol (1-hexadecanoyl,2-(11Z)-octadecenoyl, 16:0/18:1(11Z)) + 1-(11Z)-octadecenoyl,2-hexadecanoyl-sn-glycerol 3-phosphate => 1-octadec-11-enoyl-sn-glycerol 3-phosphate + Triacylglycerol (16:0/18:1(11Z)/16:0)  (cytosol)
   Genes: Cre02.g106400.t1.1

80. 1-octadec-11-enoyl-sn-glycerol 3-phosphate O-acyltransferase ((11Z)-C18:1) (CoA substrate) (AGPATCOA18111Z18111Z)
   1-octadec-11-enoyl-sn-glycerol 3-phosphate + (11Z)-octadecenoyl-coa => CoA + 1-(11Z)-octadecenoyl,2-(11Z)-octadecenoyl-sn-glycerol 3-phosphate  (cytosol)
   Genes: Cre09.g398289.t1.1

81. phospholipid: diacylglycerol acyltransferase (18:1(11Z)) (PLDAGAT16018111Z18111Z2)
   1,2-Diacyl-sn-glycerol (1-hexadecanoyl,2-(11Z)-octadecenoyl, 16:0/18:1(11Z)) + 1-(11Z)-octadecenoyl,2-(11Z)-octadecenoyl-sn-glycerol 3-phosphate => 1-octadec-11-enoyl-sn-glycerol 3-phosphate + Triacylglycerol (16:0/18:1(11Z)/18:1(11Z))  (cytosol)
   Genes: Cre02.g106400.t1.1

82. 1-octadec-11-enoyl-sn-glycerol 3-phosphate O-acyltransferase ((9Z)-C18:1) (CoA substrate) (AGPATCOA18111Z1819Z)
   1-octadec-11-enoyl-sn-glycerol 3-phosphate + (9Z)-octadecenoyl-coa => CoA + 1-(11Z)-octadecenoyl,2-(9Z)-octadecenoyl-sn-glycerol 3-phosphate  (cytosol)
   Genes: Cre09.g398289.t1.1

83. phosphatidate phosphatase (18:1(11Z)/18:1(9Z)) (PAPA18111Z1819Z)
   H2O + 1-(11Z)-octadecenoyl,2-(9Z)-octadecenoyl-sn-glycerol 3-phosphate => 1,2-Diacyl-sn-glycerol (1-(11Z)-octadecenoyl,2-(9Z)-octadecenoyl, 18:1(11Z)/18:1(9Z)) + Phosphate  (cytosol)

84. acyl-CoA: diacylglycerol acyltransferase (16:0) (ACOADAGAT18111Z1819Z160)
   1,2-Diacyl-sn-glycerol (1-(11Z)-octadecenoyl,2-(9Z)-octadecenoyl, 18:1(11Z)/18:1(9Z)) + Palmitoyl-CoA (n-C16:0CoA) => CoA + Triacylglycerol (18:1(11Z)/18:1(9Z)/16:0)  (cytosol)
   Genes: Cre01.g045903.t1.1 or Cre12.g557750.t1.1 or Cre03.g205050.t1.2 or Cre09.g386912.t1.1 or Cre06.g299050.t1.2 or Cre02.g079050.t1.1

85. triacylglycerol acylhydrolase (18:1(11Z)/18:1(9Z)/16:0) (TAGAH18111Z1819Z160)
   H2O + Triacylglycerol (18:1(11Z)/18:1(9Z)/16:0) => 1,2-Diacyl-sn-glycerol (1-(11Z)-octadecenoyl,2-(9Z)-octadecenoyl, 18:1(11Z)/18:1(9Z)) + H+ + Hexadecanoate (n-C16:0)  (cytosol)
   Genes: Cre01.g002400.t1.1 or Cre03.g144524.t1.1 or Cre14.g611552.t1.1 or Cre14.g615550.t1.1 or Cre09.g391986.t1.1 or Cre03.g193500.t1.2 or Cre05.g234801.t1.1 or Cre06.g275150.t1.2 or Cre07.g325150.t1.1 or Cre12.g541352.t1.1 or Cre12.g541352.t2.1 or Cre12.g498750.t1.1 or Cre17.g698600.t1.1 or Cre17.g699100.t1.1 or Cre07.g322900.t1.1

86. acyl-CoA: diacylglycerol acyltransferase (18:0) (ACOADAGAT18111Z1819Z180)
   1,2-Diacyl-sn-glycerol (1-(11Z)-octadecenoyl,2-(9Z)-octadecenoyl, 18:1(11Z)/18:1(9Z)) + octadecanoyl-coa => CoA + Triacylglycerol (18:1(11Z)/18:1(9Z)/18:0)  (cytosol)
   Genes: Cre01.g045903.t1.1 or Cre12.g557750.t1.1 or Cre03.g205050.t1.2 or Cre09.g386912.t1.1 or Cre06.g299050.t1.2 or Cre02.g079050.t1.1

87. triacylglycerol acylhydrolase (18:1(11Z)/18:1(9Z)/18:0) (TAGAH18111Z1819Z180)
   H2O + Triacylglycerol (18:1(11Z)/18:1(9Z)/18:0) => 1,2-Diacyl-sn-glycerol (1-(11Z)-octadecenoyl,2-(9Z)-octadecenoyl, 18:1(11Z)/18:1(9Z)) + H+ + octadecanoate (n-C18:0)  (cytosol)
   Genes: Cre01.g002400.t1.1 or Cre03.g144524.t1.1 or Cre14.g611552.t1.1 or Cre14.g615550.t1.1 or Cre09.g391986.t1.1 or Cre03.g193500.t1.2 or Cre05.g234801.t1.1 or Cre06.g275150.t1.2 or Cre07.g325150.t1.1 or Cre12.g541352.t1.1 or Cre12.g541352.t2.1 or Cre12.g498750.t1.1 or Cre17.g698600.t1.1 or Cre17.g699100.t1.1 or Cre07.g322900.t1.1

88. acyl-CoA: diacylglycerol acyltransferase (18:1(11Z)) (ACOADAGAT18111Z1819Z18111Z)
   1,2-Diacyl-sn-glycerol (1-(11Z)-octadecenoyl,2-(9Z)-octadecenoyl, 18:1(11Z)/18:1(9Z)) + (11Z)-octadecenoyl-coa => CoA + Triacylglycerol (18:1(11Z)/18:1(9Z)/18:1(11Z))  (cytosol)
   Genes: Cre01.g045903.t1.1 or Cre12.g557750.t1.1 or Cre03.g205050.t1.2 or Cre09.g386912.t1.1 or Cre06.g299050.t1.2 or Cre02.g079050.t1.1

89. triacylglycerol acylhydrolase (18:1(11Z)/18:1(9Z)/18:1(11Z)) (TAGAH18111Z1819Z18111Z)
   H2O + Triacylglycerol (18:1(11Z)/18:1(9Z)/18:1(11Z)) => 1,2-Diacyl-sn-glycerol (1-(11Z)-octadecenoyl,2-(9Z)-octadecenoyl, 18:1(11Z)/18:1(9Z)) + H+ + octadecenoate (18:1(11Z))  (cytosol)
   Genes: Cre01.g002400.t1.1 or Cre03.g144524.t1.1 or Cre14.g611552.t1.1 or Cre14.g615550.t1.1 or Cre09.g391986.t1.1 or Cre03.g193500.t1.2 or Cre05.g234801.t1.1 or Cre06.g275150.t1.2 or Cre07.g325150.t1.1 or Cre12.g541352.t1.1 or Cre12.g541352.t2.1 or Cre12.g498750.t1.1 or Cre17.g698600.t1.1 or Cre17.g699100.t1.1 or Cre07.g322900.t1.1

90. acyl-CoA: diacylglycerol acyltransferase (18:1(9Z)) (ACOADAGAT18111Z1819Z1819Z)
   1,2-Diacyl-sn-glycerol (1-(11Z)-octadecenoyl,2-(9Z)-octadecenoyl, 18:1(11Z)/18:1(9Z)) + (9Z)-octadecenoyl-coa => CoA + Triacylglycerol (18:1(11Z)/18:1(9Z)/18:1(9Z))  (cytosol)
   Genes: Cre01.g045903.t1.1 or Cre12.g557750.t1.1 or Cre03.g205050.t1.2 or Cre09.g386912.t1.1 or Cre06.g299050.t1.2 or Cre02.g079050.t1.1